Riboflavin metabolism in Saccharomyces cerevisiae S288C
Subsystem of Model Exported from COBRA Toolbox (hongzhonglu/yeast_GEM_multi_omics_analysis), a genome-scale metabolic model of Saccharomyces cerevisiae S288C. It holds 9 reactions and 8 genes.

1. 3,4-dihydroxy-2-butanone-4-phosphate synthase (r_0038)
   D-ribulose 5-phosphate → 2-hydroxy-3-oxobutyl phosphate + formate + H+  (cytoplasm)
   Genes: RIB3

2. riboflavin synthase (r_0967)
   2-hydroxy-3-oxobutyl phosphate + 5-amino-6-(D-ribitylamino)uracil → 6,7-dimethyl-8-(1-D-ribityl)lumazine + H+ + 2 H2O + phosphate  (cytoplasm)
   Genes: RIB4
   Note: model.S(601,738) curated (PR #222)

3. riboflavin synthase (r_0968)
   2 6,7-dimethyl-8-(1-D-ribityl)lumazine + H+ → 5-amino-6-(D-ribitylamino)uracil + riboflavin  (cytoplasm)
   Genes: RIB5
   Note: model.S(601,739) curated (PR #222)

4. riboflavin-5-phosphate phosphohydrolase (r_4216)
   FMN + H2O ⇌ phosphate + riboflavin  (cytoplasm)
   Genes: DIA3
   Note: added after new annotation (PR #142)

5. FMN adenylyltransferase (r_0440)
   ATP + FMN + H+ → diphosphate + FAD  (cytoplasm)
   Genes: FAD1

6. GTP cyclohydrolase II (r_0525)
   GTP + 3 H2O → 2,5-diamino-4-hydroxy-6-(5-phosphoribosylamino)pyrimidine + diphosphate + formate + 2 H+  (cytoplasm)
   Genes: RIB1

7. 2,5-diamino-6-ribosylamino-4(3H)-pyrimidinone 5'-phosphate reductase (NADPH) (r_0015)
   2,5-diamino-4-hydroxy-6-(5-phosphoribosylamino)pyrimidine + H+ + NADPH → 2,5-diamino-6-(5-phosphono)ribitylamino-4(3H)-pyrimidinone + NADP(+)  (cytoplasm)
   Genes: RIB7

8. 2,5-diamino-6-ribitylamino-4(3H)-pyrimidinone 5'-phosphate deaminase (r_0014)
   2,5-diamino-6-(5-phosphono)ribitylamino-4(3H)-pyrimidinone + H+ + H2O → 5-amino-6-(5-phosphoribitylamino)uracil + ammonium  (cytoplasm)
   Genes: RIB2
   Note: KEGG ID curated (PR #220)

9. pyrimidine phosphatase (r_2030)
   5-amino-6-(5-phosphoribitylamino)uracil + H2O → 5-amino-6-(D-ribitylamino)uracil + phosphate  (cytoplasm)

Genes: RIB2, RIB7, RIB3, FAD1, RIB1, RIB4, RIB5, DIA3